Amino sugar and nucleotide sugar metabolism - Rhodococcus sp. H-CA8f
KEGG pathway rhoh00520
Organism: Rhodococcus sp. H-CA8f (Prokaryotes > Bacteria > Actinomycetota > Rhodococcus)
Genes are placed on KEGG's reference pathway by orthology. The organism may not use every step.
Only part of this genome's gene assignments is listed here.
Class: Metabolism > Glycan biosynthesis and metabolism

UDP-MurNAc biosynthesis, Fru-6P => UDP-MurNAc (module M00995, complete in this genome)
(1) D-Fructose 6-phosphate => D-Glucosamine 6-phosphate. L-Glutamine + D-Fructose 6-phosphate <=> L-Glutamate + D-Glucosamine 6-phosphate (R00768, EC 2.6.1.16). Catalysed by glutamine---fructose-6-phosphate transaminase (isomerizing): glmS (CPI83_19665).
(2) D-Glucosamine 6-phosphate <=> alpha-D-Glucosamine 1-phosphate. alpha-D-Glucosamine 1-phosphate <=> D-Glucosamine 6-phosphate (R02060, EC 5.4.2.10). Catalysed by phosphoglucosamine mutase: CPI83_19690.
(3) alpha-D-Glucosamine 1-phosphate => N-Acetyl-alpha-D-glucosamine 1-phosphate. Acetyl-CoA + alpha-D-Glucosamine 1-phosphate <=> CoA + N-Acetyl-alpha-D-glucosamine 1-phosphate (R05332, EC 2.3.1.157). Catalysed by bifunctional UDP-N-acetylglucosamine pyrophosphorylase / glucosamine-1-phosphate N-acetyltransferase: glmU (CPI83_08685).
(4) N-Acetyl-alpha-D-glucosamine 1-phosphate => UDP-N-acetyl-alpha-D-glucosamine. UTP + N-Acetyl-alpha-D-glucosamine 1-phosphate <=> Diphosphate + UDP-N-acetyl-alpha-D-glucosamine (R00416, EC 2.7.7.23). Catalysed by bifunctional UDP-N-acetylglucosamine pyrophosphorylase / glucosamine-1-phosphate N-acetyltransferase: glmU.
(5) UDP-N-acetyl-alpha-D-glucosamine => UDP-N-acetyl-3-(1-carboxyvinyl)-D-glucosamine. Phosphoenolpyruvate + UDP-N-acetyl-alpha-D-glucosamine <=> UDP-N-acetyl-3-(1-carboxyvinyl)-D-glucosamine + Orthophosphate (R00660, EC 2.5.1.7). Catalysed by UDP-N-acetylglucosamine 1-carboxyvinyltransferase: murA (CPI83_10685).
(6) UDP-N-acetyl-3-(1-carboxyvinyl)-D-glucosamine => UDP-N-acetylmuramate. UDP-N-acetylmuramate + NAD+ <=> UDP-N-acetyl-3-(1-carboxyvinyl)-D-glucosamine + NADH + H+ (R03191, EC 1.3.1.98). Catalysed by UDP-N-acetylmuramate dehydrogenase: CPI83_21170. Alternatively: UDP-N-acetylmuramate + NADP+ <=> UDP-N-acetyl-3-(1-carboxyvinyl)-D-glucosamine + NADPH + H+ (R03192, EC 1.3.1.98). Catalysed by UDP-N-acetylmuramate dehydrogenase: CPI83_21170.

UDP-Glc biosynthesis, Glc => UDP-Glc (module M00549, complete in this genome)
(1) alpha-D-Glucose => alpha-D-Glucose 6-phosphate. ATP + alpha-D-Glucose <=> ADP + alpha-D-Glucose 6-phosphate (R01786, EC 2.7.1.2). Catalysed by glucokinase: CPI83_12365, CPI83_23745, CPI83_24505. Alternatively: Polyphosphate + alpha-D-Glucose <=> Polyphosphate + alpha-D-Glucose 6-phosphate (R02189, EC 2.7.1.63). Catalysed by polyphosphate glucokinase: CPI83_15825.
(2) alpha-D-Glucose 6-phosphate <=> D-Glucose 1-phosphate. D-Glucose 1-phosphate <=> alpha-D-Glucose 6-phosphate (R00959, EC 5.4.2.2). Catalysed by phosphoglucomutase: CPI83_17940.
(3) D-Glucose 1-phosphate <=> UDP-glucose. UTP + D-Glucose 1-phosphate <=> Diphosphate + UDP-glucose (R00289, EC 2.7.7.9). Catalysed by UTP--glucose-1-phosphate uridylyltransferase: CPI83_08285, CPI83_22680.

GDP-Man biosynthesis, Fru-6P => GDP-Man (module M01000, complete in this genome)
(1) D-Fructose 6-phosphate <=> D-Mannose 6-phosphate. D-Mannose 6-phosphate <=> D-Fructose 6-phosphate (R00772, EC 5.3.1.8). Catalysed by mannose-6-phosphate isomerase: manA (CPI83_18510).
(2) D-Mannose 6-phosphate <=> D-Mannose 1-phosphate (R01818, EC 5.4.2.8). Catalysed by phosphomannomutase: CPI83_18520, CPI83_18945.
(3) D-Mannose 1-phosphate <=> GDP-mannose. GTP + D-Mannose 1-phosphate <=> Diphosphate + GDP-mannose (R00885, EC 2.7.7.13). Catalysed by mannose-1-phosphate guanylyltransferase: CPI83_18560.

UDP-Gal biosynthesis, Gal => UDP-Gal (module M00554, complete in this genome)
(1) alpha-D-Galactose => alpha-D-Galactose 1-phosphate. ATP + alpha-D-Galactose <=> ADP + alpha-D-Galactose 1-phosphate (R01092, EC 2.7.1.6). Catalysed by galactokinase: galK (CPI83_02505).
(2) alpha-D-Galactose 1-phosphate <=> UDP-alpha-D-galactose. UDP-glucose + alpha-D-Galactose 1-phosphate <=> D-Glucose 1-phosphate + UDP-alpha-D-galactose (R00955, EC 2.7.7.12). Catalysed by UDPglucose--hexose-1-phosphate uridylyltransferase: galT (CPI83_02510).

UDP-Galf biosynthesis, UDP-Glc => UDP-Galf (module M01004, complete in this genome)
(1) UDP-glucose <=> UDP-alpha-D-galactose (R00291, EC 5.1.3.2). Catalysed by UDP-glucose 4-epimerase: CPI83_13590, galE (CPI83_14475), galE (CPI83_15910), CPI83_21000, CPI83_27640.
(2) UDP-alpha-D-galactose <=> UDP-alpha-D-galactofuranose (R00505, EC 5.4.99.9). Catalysed by UDP-galactopyranose mutase: glf (CPI83_27845).

Further reactions
  1,6-Anhydro-N-acetyl-beta-muramate => N-Acetylmuramic acid 6-phosphate. ATP + 1,6-Anhydro-N-acetyl-beta-muramate + H2O <=> ADP + N-Acetylmuramic acid 6-phosphate (R12755, EC 2.7.1.170). Catalysed by anhydro-N-acetylmuramic acid kinase: CPI83_23195.
  UDP-glucose => UDP-glucuronate. UDP-glucose + H2O + 2 NAD+ <=> UDP-glucuronate + 2 NADH + 2 H+ (R00286, EC 1.1.1.22). Catalysed by UDPglucose 6-dehydrogenase: CPI83_22535, CPI83_22550, CPI83_22610.
  D-Glucosamine 6-phosphate => D-Fructose 6-phosphate. D-Glucosamine 6-phosphate + H2O <=> D-Fructose 6-phosphate + Ammonia (R00765, EC 3.5.99.6). Catalysed by glucosamine-6-phosphate deaminase: nagB (CPI83_10405), nagB (CPI83_23180), nagB (CPI83_24485).
  N-Acetyl-D-mannosamine 6-phosphate <=> N-Acetyl-D-glucosamine 6-phosphate. N-Acetyl-D-glucosamine 6-phosphate <=> N-Acetyl-D-mannosamine 6-phosphate (R02087, EC 5.1.3.9). Catalysed by N-acylglucosamine-6-phosphate 2-epimerase: CPI83_24500.
  N-Acetyl-D-glucosamine 6-phosphate => D-Glucosamine 6-phosphate. N-Acetyl-D-glucosamine 6-phosphate + H2O <=> D-Glucosamine 6-phosphate + Acetate (R02059, EC 3.5.1.25). Catalysed by N-acetylglucosamine-6-phosphate deacetylase: CPI83_10400, CPI83_24490.
  N-Acetyl-D-glucosamine => N-Acetyl-D-glucosamine 6-phosphate. Protein N(pi)-phospho-L-histidine + N-Acetyl-D-glucosamine <=> Protein histidine + N-Acetyl-D-glucosamine 6-phosphate (R05199, EC 2.7.1.193). Catalysed by sugar PTS system EIIA component: CPI83_10375; N-acetylglucosamine PTS system EIICBA or EIICB component: CPI83_10385.
  Chitobiose => N-Acetyl-D-glucosamine. Chitobiose + H2O <=> 2 N-Acetyl-D-glucosamine (R00022, EC 3.2.1.52). Catalysed by beta-N-acetylhexosaminidase: CPI83_23685.
  N-Acetylmuramic acid 6-phosphate <=> N-Acetyl-D-glucosamine 6-phosphate. (R)-Lactate + N-Acetyl-D-glucosamine 6-phosphate <=> N-Acetylmuramic acid 6-phosphate + H2O (R08555, EC 4.2.1.126). Catalysed by N-acetylmuramic acid 6-phosphate etherase: murQ (CPI83_23185).
  N-Acetylmuramate => N-Acetylmuramic acid 6-phosphate. N-Acetylmuramate + Protein N(pi)-phospho-L-histidine <=> N-Acetylmuramic acid 6-phosphate + Protein histidine (R08559, EC 2.7.1.192). Catalysed by sugar PTS system EIIA component: CPI83_10375.
  alpha-D-Glucose 6-phosphate <=> beta-D-Fructose 6-phosphate (R02740, EC 5.3.1.9). Catalysed by glucose-6-phosphate isomerase: CPI83_08060.
  alpha-D-Glucose 6-phosphate <=> D-Fructose 6-phosphate (R13199, EC 5.3.1.9). Catalysed by glucose-6-phosphate isomerase: CPI83_08060.
  D-Glucose 1-phosphate <=> ADP-glucose. ATP + D-Glucose 1-phosphate <=> Diphosphate + ADP-glucose (R00948, EC 2.7.7.27). Catalysed by glucose-1-phosphate adenylyltransferase: glgC (CPI83_09460).
  D-Glucose 1-phosphate => dTDP-glucose. dTTP + D-Glucose 1-phosphate <=> Diphosphate + dTDP-glucose (R02328, EC 2.7.7.24). Catalysed by glucose-1-phosphate thymidylyltransferase: rfbA (CPI83_27650).
  UDP-L-arabinose <=> UDP-L-arabinofuranose (R09009, EC 5.4.99.9). Catalysed by UDP-galactopyranose mutase: glf.
  D-Fructose => D-Fructose 6-phosphate. ATP + D-Fructose <=> ADP + D-Fructose 6-phosphate (R00760, EC 2.7.1.4). Catalysed by fructokinase: CPI83_11825.
  D-Glucose => alpha-D-Glucose 6-phosphate. Protein N(pi)-phospho-L-histidine + D-Glucose <=> Protein histidine + alpha-D-Glucose 6-phosphate (R02738, EC 2.7.1.199). Catalysed by sugar PTS system EIIA component: CPI83_10375.

Modules complete in this genome
  UDP-Glc biosynthesis, Glc => UDP-Glc (M00549)
  UDP-Gal biosynthesis, Gal => UDP-Gal (M00554)
  UDP-GlcNAc biosynthesis, prokaryotes, Fru-6P => UDP-GlcNAc (M00909)
  UDP-MurNAc biosynthesis, Fru-6P => UDP-MurNAc (M00995)
  UDP-Galf biosynthesis, UDP-Glc => UDP-Galf (M01004)
  GDP-Man biosynthesis, Fru-6P => GDP-Man (M01000)
